One subsystem of AGORA2 Escherichia coli ATCC 700728, a genome-scale metabolic model of Escherichia coli ATCC 700728, version 2.01: 6 reactions and 5 genes.

1. UDP-apiose:apigenin 7-O-beta-D-glucoside 2-O-beta-D-apiofuranosyltransferase
   Apigenin 7-O-beta-D-glucoside + UDP-apiose <=> Apigenin 7-O-[beta-D-apiosyl-(1->2)-beta-D-glucoside] + H+ + UDP  (cytosol)
   Genes: BC33_RS20685

2. ATP:L-arabinose 1-phosphotransferase
   L-arabinose + ATP <=> ADP + beta-L-Arabinose 1-phosphate  (cytosol)
   Genes: WP_000144081.1 or BC33_RS02555

3. a-galactosidase (melibiose), EC 3.2.1.22
   H2O + Melibiose => D-Galactose + D-glucose  (cytosol)
   Genes: BC33_RS01385

4. a-galactosidase (stachyose), EC 3.2.1.22
   H2O + Stachyose <=> D-Galactose + Raffinose  (cytosol)
   Genes: BC33_RS01385

5. Raffinose galactohydrolase, EC 3.2.1.22
   H2O + Raffinose => D-Galactose + Sucrose  (cytosol)
   Genes: BC33_RS01385

6. Vicianin hydrolase
   Benzaldehyde cyanohydrin + Vicianose <=> H2O + (R)-Vicianin  (cytosol)
   Genes: BC33_RS03775

Genes: BC33_RS20685, WP_000144081.1, BC33_RS02555, BC33_RS01385, BC33_RS03775

Subsystem: Plant polysaccharide degradation